Amino sugar and nucleotide sugar metabolism in Wolbachia endosymbiont of Onchocerca ochengi
Subsystem of KBase model GCF_000306885.1, a genome-scale metabolic model of Wolbachia endosymbiont of Onchocerca ochengi. It holds 4 reactions and 3 genes.
The model file names no subsystems; reactions are grouped by the subsystem or pathway that their identifiers have in BiGG, VMH, KEGG or MetaCyc, so a group may be only a fragment of its pathway.

reaction | equation | compartment | EC | gene rule | PMID
UDP-N-acetylmuramate:NADP+ oxidoreductase | NADP + UDP-MurNAc <=> NADPH + H+ + UDP-N-acetylglucosamine enolpyruvate | cytosol | 1.1.1.158, 1.3.1.98 | WOO_RS02190 | -
Phosphoenolpyruvate:UDP-N-acetyl-D-glucosamine 1-carboxyvinyl-transferase | UDP-N-acetylglucosamine + Phosphoenolpyruvate <=> Phosphate + UDP-N-acetylglucosamine enolpyruvate | cytosol | 2.5.1.7 | WOO_RS01040 | -
D-Glucosamine 1-phosphate 1,6-phosphomutase | D-Glucosamine1-phosphate <=> D-Glucosamine phosphate | cytosol | 5.4.2.10 | WOO_RS03365 | -
Acetyl-CoA:D-glucosamine-1-phosphate N-acetyltransferase | Acetyl-CoA + D-Glucosamine1-phosphate => CoA + H+ + N-Acetyl-D-glucosamine1-phosphate | cytosol | 2.3.1.157 | - | -